One subsystem of Generated by homology with MetaCyc database (JunGeng/Microbiota-D3), a genome-scale metabolic model of Alistipes sp. HGB5: 3 reactions and 3 genes.

- D-arabinofuranose 5-phosphate + phosphoenolpyruvate + H2O => 3-deoxy-D-manno-octulosonate 8-phosphate + phosphate in the system. 3-deoxy-D-manno-octulosonate 8-phosphate synthase;3-deoxy-8-phosphooctulonate synthase (EC 2.5.1.55), encoded by WP_009598715.1. Rhea 14054; KEGG R03254.
- 3-deoxy-D-manno-octulosonate 8-phosphate + H2O => 3-deoxy-alpha-D-manno-2-octulosonate + phosphate in the system. 3-deoxy-D-manno-octulosonate 8-phosphate phosphatase (EC 3.1.3.45), encoded by WP_009599161.1. Rhea 11501; KEGG R03350.
- aldehydo-D-arabinose 5-phosphate <=> D-ribulose 5-phosphate in the system. arabinose-5-phosphate isomerase;D-arabinose 5-phosphate isomerase (EC 5.3.1.13), encoded by WP_009598708.1. Rhea 23107; KEGG R01530.

Subsystem: CMP-3-deoxy-D-manno-octulosonate biosynthesis